Pathway: Biosynthesis of amino acids - Pseudomonas graminis
KEGG pathway pgg01230
Organism: Pseudomonas graminis (Prokaryotes > Bacteria > other Gammaproteobacteria > Pseudomonas)
The steps and any description are KEGG's general ones. This genome's genes are matched to them by orthology.
Class: Pathway map

## Valine/isoleucine biosynthesis, pyruvate => valine / 2-oxobutanoate => isoleucine (module M00019, complete in this genome)
1. Pyruvate => (S)-2-Acetolactate. (S)-2-Acetolactate + CO2 <=> 2 Pyruvate (R00226, EC 2.2.1.6). Catalysed by acetolactate synthase I/II/III large subunit: FX982_00478, FX982_00834; acetolactate synthase I/III small subunit: FX982_00833.
2. (S)-2-Acetolactate <=> 3-Hydroxy-3-methyl-2-oxobutanoic acid (R05071, EC 1.1.1.86). Catalysed by ketol-acid reductoisomerase: FX982_00832.
3. 3-Hydroxy-3-methyl-2-oxobutanoic acid => (R)-2,3-Dihydroxy-3-methylbutanoate. (R)-2,3-Dihydroxy-3-methylbutanoate + NADP+ <=> 3-Hydroxy-3-methyl-2-oxobutanoic acid + NADPH + H+ (R04440, EC 1.1.1.86). Catalysed by ketol-acid reductoisomerase: FX982_00832.
- Alternative to steps 2-3: (S)-2-Acetolactate => (R)-2,3-Dihydroxy-3-methylbutanoate. (R)-2,3-Dihydroxy-3-methylbutanoate + NADP+ <=> (S)-2-Acetolactate + NADPH + H+ (R04439, EC 1.1.1.86). Catalysed by ketol-acid reductoisomerase: FX982_00832.
4. (R)-2,3-Dihydroxy-3-methylbutanoate => 3-Methyl-2-oxobutanoic acid. (R)-2,3-Dihydroxy-3-methylbutanoate <=> 3-Methyl-2-oxobutanoic acid + H2O (R04441, EC 4.2.1.9). Catalysed by dihydroxy-acid dehydratase: FX982_01307.
5. 3-Methyl-2-oxobutanoic acid <=> L-Valine. L-Valine + 2-Oxoglutarate <=> 3-Methyl-2-oxobutanoic acid + L-Glutamate (R01214, EC 2.6.1.42). Catalysed by branched-chain amino acid aminotransferase: FX982_04258.
6. New starting compound: 2-Oxobutanoate => (S)-2-Aceto-2-hydroxybutanoate. Pyruvate + 2-Oxobutanoate <=> (S)-2-Aceto-2-hydroxybutanoate + CO2 (R08648, EC 2.2.1.6). Catalysed by acetolactate synthase I/II/III large subunit: FX982_00478, FX982_00834; acetolactate synthase I/III small subunit: FX982_00833.
7. (S)-2-Aceto-2-hydroxybutanoate <=> (R)-3-Hydroxy-3-methyl-2-oxopentanoate (R05069, EC 1.1.1.86). Catalysed by ketol-acid reductoisomerase: FX982_00832.
8. (R)-3-Hydroxy-3-methyl-2-oxopentanoate => (R)-2,3-Dihydroxy-3-methylpentanoate. (R)-2,3-Dihydroxy-3-methylpentanoate + NADP+ <=> (R)-3-Hydroxy-3-methyl-2-oxopentanoate + NADPH + H+ (R05068, EC 1.1.1.86). Catalysed by ketol-acid reductoisomerase: FX982_00832.
9. (R)-2,3-Dihydroxy-3-methylpentanoate => (S)-3-Methyl-2-oxopentanoic acid. (R)-2,3-Dihydroxy-3-methylpentanoate <=> (S)-3-Methyl-2-oxopentanoic acid + H2O (R05070, EC 4.2.1.9). Catalysed by dihydroxy-acid dehydratase: FX982_01307.
10. (S)-3-Methyl-2-oxopentanoic acid <=> L-Isoleucine. L-Isoleucine + 2-Oxoglutarate <=> (S)-3-Methyl-2-oxopentanoic acid + L-Glutamate (R02199, EC 2.6.1.42). Catalysed by branched-chain amino acid aminotransferase: FX982_04258.

## Lysine biosynthesis, succinyl-DAP pathway, aspartate => lysine (module M00016, complete in this genome)
1. L-Aspartate => 4-Phospho-L-aspartate. ATP + L-Aspartate <=> ADP + 4-Phospho-L-aspartate (R00480, EC 2.7.2.4). Catalysed by aspartate kinase: FX982_02807.
2. 4-Phospho-L-aspartate => L-Aspartate 4-semialdehyde. L-Aspartate 4-semialdehyde + Orthophosphate + NADP+ <=> 4-Phospho-L-aspartate + NADPH + H+ (R02291, EC 1.2.1.11). Catalysed by aspartate-semialdehyde dehydrogenase: FX982_03464.
3. L-Aspartate 4-semialdehyde => (2S,4S)-4-Hydroxy-2,3,4,5-tetrahydrodipicolinate. L-Aspartate 4-semialdehyde + Pyruvate <=> (2S,4S)-4-Hydroxy-2,3,4,5-tetrahydrodipicolinate + H2O (R10147, EC 4.3.3.7). Catalysed by 4-hydroxy-tetrahydrodipicolinate synthase: FX982_02655, FX982_03939.
4. (2S,4S)-4-Hydroxy-2,3,4,5-tetrahydrodipicolinate => 2,3,4,5-Tetrahydrodipicolinate. 2,3,4,5-Tetrahydrodipicolinate + NAD+ + H2O <=> (2S,4S)-4-Hydroxy-2,3,4,5-tetrahydrodipicolinate + NADH + H+ (R04198, EC 1.17.1.8). Catalysed by 4-hydroxy-tetrahydrodipicolinate reductase: FX982_02228. Alternatively: 2,3,4,5-Tetrahydrodipicolinate + NADP+ + H2O <=> (2S,4S)-4-Hydroxy-2,3,4,5-tetrahydrodipicolinate + NADPH + H+ (R04199, EC 1.17.1.8). Catalysed by 4-hydroxy-tetrahydrodipicolinate reductase: FX982_02228.
5. 2,3,4,5-Tetrahydrodipicolinate => N-Succinyl-2-L-amino-6-oxoheptanedioate. Succinyl-CoA + 2,3,4,5-Tetrahydrodipicolinate + H2O <=> CoA + N-Succinyl-2-L-amino-6-oxoheptanedioate (R04365, EC 2.3.1.117). Catalysed by 2,3,4,5-tetrahydropyridine-2,6-dicarboxylate N-succinyltransferase: FX982_02551.
6. N-Succinyl-2-L-amino-6-oxoheptanedioate => N-Succinyl-LL-2,6-diaminoheptanedioate. N-Succinyl-LL-2,6-diaminoheptanedioate + 2-Oxoglutarate <=> N-Succinyl-2-L-amino-6-oxoheptanedioate + L-Glutamate (R04475, EC 2.6.1.17). Catalysed by acetylornithine/N-succinyldiaminopimelate aminotransferase: FX982_04344; N-succinyldiaminopimelate aminotransferase: FX982_02554.
7. N-Succinyl-LL-2,6-diaminoheptanedioate => LL-2,6-Diaminoheptanedioate. N-Succinyl-LL-2,6-diaminoheptanedioate + H2O <=> Succinate + LL-2,6-Diaminoheptanedioate (R02734, EC 3.5.1.18). Catalysed by succinyl-diaminopimelate desuccinylase: FX982_02546.
8. LL-2,6-Diaminoheptanedioate <=> meso-2,6-Diaminoheptanedioate (R02735, EC 5.1.1.7). Catalysed by diaminopimelate epimerase: FX982_01655.
9. meso-2,6-Diaminoheptanedioate => L-Lysine. meso-2,6-Diaminoheptanedioate <=> L-Lysine + CO2 (R00451, EC 4.1.1.20). Catalysed by diaminopimelate decarboxylase: FX982_01656.

## Histidine biosynthesis, PRPP => histidine (module M00026, complete in this genome)
1. 5-Phospho-alpha-D-ribose 1-diphosphate => 1-(5-Phospho-D-ribosyl)-ATP. 1-(5-Phospho-D-ribosyl)-ATP + Diphosphate <=> ATP + 5-Phospho-alpha-D-ribose 1-diphosphate (R01071, EC 2.4.2.17). Catalysed by ATP phosphoribosyltransferase: FX982_00607; ATP phosphoribosyltransferase regulatory subunit: FX982_02025.
2. 1-(5-Phospho-D-ribosyl)-ATP => Phosphoribosyl-AMP. 1-(5-Phospho-D-ribosyl)-ATP + H2O <=> Phosphoribosyl-AMP + Diphosphate (R04035, EC 3.6.1.31). Catalysed by phosphoribosyl-ATP pyrophosphohydrolase: FX982_01877.
3. Phosphoribosyl-AMP => 5-(5-Phospho-D-ribosylaminoformimino)-1-(5-phosphoribosyl)-imidazole-4-carboxamide. Phosphoribosyl-AMP + H2O <=> 5-(5-Phospho-D-ribosylaminoformimino)-1-(5-phosphoribosyl)-imidazole-4-carboxamide (R04037, EC 3.5.4.19). Catalysed by phosphoribosyl-AMP cyclohydrolase: FX982_01878.
4. 5-(5-Phospho-D-ribosylaminoformimino)-1-(5-phosphoribosyl)-imidazole-4-carboxamide <=> N-(5'-Phospho-D-1'-ribulosylformimino)-5-amino-1-(5''-phospho-D-ribosyl)-4-imidazolecarboxamide (R04640, EC 5.3.1.16). Catalysed by phosphoribosylformimino-5-aminoimidazole carboxamide ribotide isomerase: FX982_01791.
5. N-(5'-Phospho-D-1'-ribulosylformimino)-5-amino-1-(5''-phospho-D-ribosyl)-4-imidazolecarboxamide => D-erythro-1-(Imidazol-4-yl)glycerol 3-phosphate. N-(5'-Phospho-D-1'-ribulosylformimino)-5-amino-1-(5''-phospho-D-ribosyl)-4-imidazolecarboxamide + L-Glutamine <=> D-erythro-1-(Imidazol-4-yl)glycerol 3-phosphate + 1-(5'-Phosphoribosyl)-5-amino-4-imidazolecarboxamide + L-Glutamate (R04558, EC 4.3.2.10). Catalysed by imidazole glycerol-phosphate synthase subunit HisF: FX982_01792; imidazole glycerol-phosphate synthase subunit HisH: FX982_01789.
6. D-erythro-1-(Imidazol-4-yl)glycerol 3-phosphate => 3-(Imidazol-4-yl)-2-oxopropyl phosphate. D-erythro-1-(Imidazol-4-yl)glycerol 3-phosphate <=> 3-(Imidazol-4-yl)-2-oxopropyl phosphate + H2O (R03457, EC 4.2.1.19). Catalysed by imidazoleglycerol-phosphate dehydratase: FX982_01788.
7. 3-(Imidazol-4-yl)-2-oxopropyl phosphate => L-Histidinol phosphate. L-Histidinol phosphate + 2-Oxoglutarate <=> 3-(Imidazol-4-yl)-2-oxopropyl phosphate + L-Glutamate (R03243, EC 2.6.1.9). Catalysed by histidinol-phosphate aminotransferase: FX982_00139, FX982_00605.
8. L-Histidinol phosphate => L-Histidinol. L-Histidinol phosphate + H2O <=> L-Histidinol + Orthophosphate (R03013, EC 3.1.3.15). Catalysed by histidinol-phosphatase: FX982_01836, FX982_02717.
9. L-Histidinol => L-Histidinal. L-Histidinol + NAD+ <=> L-Histidinal + NADH + H+ (R03012, EC 1.1.1.23). Catalysed by histidinol dehydrogenase: FX982_00606.
10. L-Histidinal => L-Histidine. L-Histidinal + H2O + NAD+ <=> L-Histidine + NADH + H+ (R01163, EC 1.1.1.23). Catalysed by histidinol dehydrogenase: FX982_00606.

## Shikimate pathway, phosphoenolpyruvate + erythrose-4P => chorismate (module M00022, complete in this genome)
1. Phosphoenolpyruvate + D-Erythrose 4-phosphate => 2-Dehydro-3-deoxy-D-arabino-heptonate 7-phosphate. Phosphoenolpyruvate + D-Erythrose 4-phosphate + H2O <=> 2-Dehydro-3-deoxy-D-arabino-heptonate 7-phosphate + Orthophosphate (R01826, EC 2.5.1.54). Catalysed by 3-deoxy-7-phosphoheptulonate synthase: FX982_00083, FX982_03750, FX982_04508.
2. 2-Dehydro-3-deoxy-D-arabino-heptonate 7-phosphate => 3-Dehydroquinate. 2-Dehydro-3-deoxy-D-arabino-heptonate 7-phosphate <=> 3-Dehydroquinate + Orthophosphate (R03083, EC 4.2.3.4). Catalysed by 3-dehydroquinate synthase: FX982_01899.
3. 3-Dehydroquinate => 3-Dehydroshikimate. 3-Dehydroquinate <=> 3-Dehydroshikimate + H2O (R03084, EC 4.2.1.10). Catalysed by 3-dehydroquinate dehydratase II: FX982_02112, FX982_03667.
4. 3-Dehydroshikimate => Shikimate. Shikimate + NADP+ <=> 3-Dehydroshikimate + NADPH + H+ (R02413, EC 1.1.1.25). Catalysed by shikimate dehydrogenase: FX982_01470, FX982_03338.
5. Shikimate => Shikimate 3-phosphate. ATP + Shikimate <=> ADP + Shikimate 3-phosphate (R02412, EC 2.7.1.71). Catalysed by shikimate kinase: FX982_01898.
6. Shikimate 3-phosphate => 5-O-(1-Carboxyvinyl)-3-phosphoshikimate. Phosphoenolpyruvate + Shikimate 3-phosphate <=> Orthophosphate + 5-O-(1-Carboxyvinyl)-3-phosphoshikimate (R03460, EC 2.5.1.19). Catalysed by 3-phosphoshikimate 1-carboxyvinyltransferase: FX982_04908; cyclohexadieny/prephenate dehydrogenase / 3-phosphoshikimate 1-carboxyvinyltransferase: FX982_00138.
7. 5-O-(1-Carboxyvinyl)-3-phosphoshikimate => Chorismate. 5-O-(1-Carboxyvinyl)-3-phosphoshikimate <=> Chorismate + Orthophosphate (R01714, EC 4.2.3.5). Catalysed by chorismate synthase: FX982_03160.

## Tryptophan biosynthesis, chorismate => tryptophan (module M00023, complete in this genome)
1. Chorismate => Anthranilate. Chorismate + Ammonia <=> Anthranilate + Pyruvate + H2O (R00985, EC 4.1.3.27). Catalysed by anthranilate synthase component I: FX982_01085; anthranilate synthase component II: FX982_01083. Alternatively: Chorismate + L-Glutamine <=> Anthranilate + Pyruvate + L-Glutamate (R00986, EC 4.1.3.27). Catalysed by anthranilate synthase component I: FX982_01085; anthranilate synthase component II: FX982_01083.
2. Anthranilate => N-(5-Phospho-D-ribosyl)anthranilate. N-(5-Phospho-D-ribosyl)anthranilate + Diphosphate <=> Anthranilate + 5-Phospho-alpha-D-ribose 1-diphosphate (R01073, EC 2.4.2.18). Catalysed by anthranilate phosphoribosyltransferase: FX982_01082.
3. N-(5-Phospho-D-ribosyl)anthranilate <=> 1-(2-Carboxyphenylamino)-1-deoxy-D-ribulose 5-phosphate (R03509, EC 5.3.1.24). Catalysed by phosphoribosylanthranilate isomerase: FX982_00011.
4. 1-(2-Carboxyphenylamino)-1-deoxy-D-ribulose 5-phosphate => Indoleglycerol phosphate. 1-(2-Carboxyphenylamino)-1-deoxy-D-ribulose 5-phosphate <=> Indoleglycerol phosphate + CO2 + H2O (R03508, EC 4.1.1.48). Catalysed by indole-3-glycerol phosphate synthase: FX982_01081.
5. Indoleglycerol phosphate => L-Tryptophan. L-Serine + Indoleglycerol phosphate <=> L-Tryptophan + D-Glyceraldehyde 3-phosphate + H2O (R02722, EC 4.2.1.20). Catalysed by tryptophan synthase alpha chain: FX982_01465; tryptophan synthase beta chain: FX982_01464.

## Ornithine biosynthesis, glutamate => ornithine (module M00028, complete in this genome)
1. L-Glutamate => N-Acetyl-L-glutamate. Acetyl-CoA + L-Glutamate <=> CoA + N-Acetyl-L-glutamate (R00259, EC 2.3.1.1). Catalysed by glutamate N-acetyltransferase / amino-acid N-acetyltransferase: FX982_00562; amino-acid N-acetyltransferase: FX982_01722; N-acetylglutamate synthase: FX982_04618.
2. N-Acetyl-L-glutamate => N-Acetyl-L-glutamate 5-phosphate. ATP + N-Acetyl-L-glutamate <=> ADP + N-Acetyl-L-glutamate 5-phosphate (R02649, EC 2.7.2.8). Catalysed by acetylglutamate kinase: FX982_01615.
3. N-Acetyl-L-glutamate 5-phosphate => N-Acetyl-L-glutamate 5-semialdehyde. N-Acetyl-L-glutamate 5-semialdehyde + Orthophosphate + NADP+ <=> N-Acetyl-L-glutamate 5-phosphate + NADPH + H+ (R03443, EC 1.2.1.38). Catalysed by N-acetyl-gamma-glutamyl-phosphate reductase: FX982_01071, FX982_04649.
4. N-Acetyl-L-glutamate 5-semialdehyde => N-Acetylornithine. N-Acetylornithine + 2-Oxoglutarate <=> N-Acetyl-L-glutamate 5-semialdehyde + L-Glutamate (R02283, EC 2.6.1.11). Catalysed by acetylornithine/N-succinyldiaminopimelate aminotransferase: FX982_04344.
5. N-Acetylornithine => L-Ornithine. N-Acetylornithine + H2O <=> Acetate + L-Ornithine (R00669, EC 3.5.1.16). Catalysed by acetylornithine deacetylase: FX982_01721, FX982_03661, FX982_04865. Alternatively: N-Acetylornithine + L-Glutamate <=> L-Ornithine + N-Acetyl-L-glutamate (R02282, EC 2.3.1.35). Catalysed by glutamate N-acetyltransferase / amino-acid N-acetyltransferase: FX982_00562.

## Glycolysis, core module involving three-carbon compounds (module M00002, complete in this genome)
1. Glycerone phosphate <=> D-Glyceraldehyde 3-phosphate. D-Glyceraldehyde 3-phosphate <=> Glycerone phosphate (R01015, EC 5.3.1.1). Catalysed by triosephosphate isomerase (TIM): FX982_02237.
2. D-Glyceraldehyde 3-phosphate <=> 3-Phospho-D-glyceroyl phosphate. D-Glyceraldehyde 3-phosphate + Orthophosphate + NAD+ <=> 3-Phospho-D-glyceroyl phosphate + NADH + H+ (R01061, EC 1.2.1.12). Catalysed by glyceraldehyde 3-phosphate dehydrogenase (phosphorylating): FX982_00643, FX982_03269.
3. 3-Phospho-D-glyceroyl phosphate <=> 3-Phospho-D-glycerate. ATP + 3-Phospho-D-glycerate <=> ADP + 3-Phospho-D-glyceroyl phosphate (R01512, EC 2.7.2.3). Catalysed by phosphoglycerate kinase: FX982_01209.
4. 3-Phospho-D-glycerate <=> 2-Phospho-D-glycerate. 2-Phospho-D-glycerate <=> 3-Phospho-D-glycerate (R01518, EC 5.4.2.12). Catalysed by 2,3-bisphosphoglycerate-independent phosphoglycerate mutase: FX982_01797.
5. 2-Phospho-D-glycerate <=> Phosphoenolpyruvate. 2-Phospho-D-glycerate <=> Phosphoenolpyruvate + H2O (R00658, EC 4.2.1.11). Catalysed by enolase 1/2/3: FX982_02577.
6. Phosphoenolpyruvate => Pyruvate. ATP + Pyruvate <=> ADP + Phosphoenolpyruvate (R00200, EC 2.7.1.40). Catalysed by pyruvate kinase: FX982_00510.

## Threonine biosynthesis, aspartate => homoserine => threonine (module M00018, complete in this genome)
1. L-Aspartate => 4-Phospho-L-aspartate. Reaction R00480 (FX982_02807), as in step 1 of module M00016.
2. 4-Phospho-L-aspartate => L-Aspartate 4-semialdehyde. Reaction R02291 (FX982_03464), as in step 2 of module M00016.
3. L-Aspartate 4-semialdehyde => L-Homoserine. L-Homoserine + NAD+ <=> L-Aspartate 4-semialdehyde + NADH + H+ (R01773, EC 1.1.1.3). Catalysed by homoserine dehydrogenase: FX982_02499. Alternatively: L-Homoserine + NADP+ <=> L-Aspartate 4-semialdehyde + NADPH + H+ (R01775, EC 1.1.1.3). Catalysed by homoserine dehydrogenase: FX982_02499.
4. L-Homoserine => O-Phospho-L-homoserine. ATP + L-Homoserine <=> ADP + O-Phospho-L-homoserine (R01771, EC 2.7.1.39). Catalysed by homoserine kinase type II: FX982_01434.
5. O-Phospho-L-homoserine => L-Threonine. O-Phospho-L-homoserine + H2O <=> L-Threonine + Orthophosphate (R01466, EC 4.2.3.1). Catalysed by threonine synthase: FX982_02500.

## Pentose phosphate pathway, non-oxidative phase, fructose-6P => ribose-5P (module M00007, complete in this genome)
1. D-Fructose 6-phosphate + D-Glyceraldehyde 3-phosphate <=> D-Erythrose 4-phosphate + D-Xylulose 5-phosphate (R01067, EC 2.2.1.1). Catalysed by transketolase: FX982_01211, FX982_01566, FX982_03299, FX982_03300.
2. D-Erythrose 4-phosphate + D-Fructose 6-phosphate <=> Sedoheptulose 7-phosphate + D-Glyceraldehyde 3-phosphate. Sedoheptulose 7-phosphate + D-Glyceraldehyde 3-phosphate <=> D-Erythrose 4-phosphate + D-Fructose 6-phosphate (R08575, EC 2.2.1.2). Catalysed by transaldolase: FX982_02903, FX982_03285.
3. Sedoheptulose 7-phosphate + D-Glyceraldehyde 3-phosphate <=> D-Ribose 5-phosphate + D-Xylulose 5-phosphate (R01641, EC 2.2.1.1). Catalysed by transketolase: FX982_01211, FX982_01566, FX982_03299, FX982_03300.
4. D-Xylulose 5-phosphate <=> D-Ribulose 5-phosphate. D-Ribulose 5-phosphate <=> D-Xylulose 5-phosphate (R01529, EC 5.1.3.1). Catalysed by ribulose-phosphate 3-epimerase: FX982_01087.
5. D-Ribulose 5-phosphate <=> D-Ribose 5-phosphate. D-Ribose 5-phosphate <=> D-Ribulose 5-phosphate (R01056, EC 5.3.1.6). Catalysed by ribose 5-phosphate isomerase A: FX982_01833.

## Serine biosynthesis, glycerate-3P => serine (module M00020, complete in this genome)
1. 3-Phospho-D-glycerate <=> 3-Phosphonooxypyruvate. 3-Phospho-D-glycerate + NAD+ <=> 3-Phosphonooxypyruvate + NADH + H+ (R01513, EC 1.1.1.95). Catalysed by D-3-phosphoglycerate dehydrogenase / 2-oxoglutarate reductase: FX982_01828.
2. 3-Phosphonooxypyruvate <=> O-Phospho-L-serine. O-Phospho-L-serine + 2-Oxoglutarate <=> 3-Phosphonooxypyruvate + L-Glutamate (R04173, EC 2.6.1.52). Catalysed by phosphoserine aminotransferase: FX982_00141.
3. O-Phospho-L-serine => L-Serine. O-Phospho-L-serine + H2O <=> L-Serine + Orthophosphate (R00582, EC 3.1.3.3). Catalysed by phosphoserine phosphatase: FX982_02005.

## Phenylalanine biosynthesis, chorismate => phenylpyruvate => phenylalanine (module M00024, complete in this genome)
1. Chorismate <=> Prephenate (R01715, EC 5.4.99.5). Catalysed by chorismate mutase: FX982_01318; chorismate mutase / prephenate dehydratase: FX982_00140.
2. Prephenate => Phenylpyruvate. Prephenate <=> Phenylpyruvate + H2O + CO2 (R01373, EC 4.2.1.51, 4.2.1.91). Catalysed by cyclohexadienyl dehydratase: FX982_02428; chorismate mutase / prephenate dehydratase: FX982_00140.
3. Phenylpyruvate => L-Phenylalanine. L-Phenylalanine + 2-Oxoglutarate <=> Phenylpyruvate + L-Glutamate (R00694, EC 2.6.1.1, 2.6.1.57, 2.6.1.9). Catalysed by aspartate aminotransferase: FX982_03110; aspartate aminotransferase: FX982_02783; histidinol-phosphate aminotransferase: FX982_00139, FX982_00605; aromatic-amino-acid transaminase: FX982_03449.

## Tyrosine biosynthesis, chorismate => arogenate => tyrosine (module M00040, complete in this genome)
1. Chorismate => Prephenate. Reaction R01715 (FX982_01318, FX982_00140), as in step 1 of module M00024.
2. Prephenate => L-Arogenate. Oxaloacetate + L-Arogenate <=> L-Aspartate + Prephenate (R01731, EC 2.6.1.57). Catalysed by aromatic-amino-acid transaminase: FX982_03449.
3. L-Arogenate => L-Tyrosine. L-Arogenate + NAD+ <=> L-Tyrosine + CO2 + NADH + H+ (R00732, EC 1.3.1.43). Catalysed by cyclohexadieny/prephenate dehydrogenase / 3-phosphoshikimate 1-carboxyvinyltransferase: FX982_00138.

## Citrate cycle, first carbon oxidation, oxaloacetate => 2-oxoglutarate (module M00010, complete in this genome)
1. Oxaloacetate + Acetyl-CoA => Citrate. Citrate + CoA <=> Acetyl-CoA + H2O + Oxaloacetate (R00351, EC 2.3.3.1, 2.3.3.5). Catalysed by citrate synthase: FX982_03503; 2-methylcitrate synthase: FX982_04490.
2. Citrate => Isocitrate. Citrate <=> cis-Aconitate + H2O (R01325, EC 4.2.1.3). Catalysed by aconitate hydratase 2 / 2-methylisocitrate dehydratase: FX982_02850; aconitate hydratase A / 2-methylisocitrate dehydratase: FX982_04694. Then: Isocitrate <=> cis-Aconitate + H2O (R01900, EC 4.2.1.3). Catalysed by aconitate hydratase 2 / 2-methylisocitrate dehydratase: FX982_02850; aconitate hydratase A / 2-methylisocitrate dehydratase: FX982_04694. Alternatively: Citrate <=> Isocitrate (R01324, EC 4.2.1.3). Catalysed by aconitate hydratase 2 / 2-methylisocitrate dehydratase: FX982_02850; aconitate hydratase A / 2-methylisocitrate dehydratase: FX982_04694.
3. Isocitrate => 2-Oxoglutarate. Isocitrate + NADP+ <=> Oxalosuccinate + NADPH + H+ (R01899, EC 1.1.1.42). Catalysed by isocitrate dehydrogenase: FX982_03028. Then: Oxalosuccinate <=> 2-Oxoglutarate + CO2 (R00268, EC 1.1.1.42). Catalysed by isocitrate dehydrogenase: FX982_03028. Alternatively: Isocitrate + NADP+ <=> 2-Oxoglutarate + CO2 + NADPH + H+ (R00267, EC 1.1.1.42). Catalysed by isocitrate dehydrogenase: FX982_03028.

## Proline biosynthesis, glutamate => proline (module M00015, complete in this genome)
1. L-Glutamate => L-Glutamyl 5-phosphate. ATP + L-Glutamate <=> ADP + L-Glutamyl 5-phosphate (R00239, EC 2.7.2.11). Catalysed by glutamate 5-kinase: FX982_02147.
2. L-Glutamyl 5-phosphate => L-Glutamate 5-semialdehyde. L-Glutamate 5-semialdehyde + Orthophosphate + NADP+ <=> L-Glutamyl 5-phosphate + NADPH + H+ (R03313, EC 1.2.1.41). Catalysed by glutamate-5-semialdehyde dehydrogenase: FX982_00943.
3. L-Glutamate 5-semialdehyde => (S)-1-Pyrroline-5-carboxylate. L-Glutamate 5-semialdehyde <=> (S)-1-Pyrroline-5-carboxylate + H2O (R03314). Non-enzymatic.
4. (S)-1-Pyrroline-5-carboxylate => L-Proline. L-Proline + NADP+ <=> (S)-1-Pyrroline-5-carboxylate + NADPH + H+ (R01251, EC 1.5.1.2). Catalysed by pyrroline-5-carboxylate reductase: FX982_01271.

## Arginine biosynthesis, ornithine => arginine (module M00844, complete in this genome)
1. Carbamoyl phosphate + L-Ornithine => L-Citrulline. Carbamoyl phosphate + L-Ornithine <=> Orthophosphate + L-Citrulline (R01398, EC 2.1.3.3). Catalysed by ornithine carbamoyltransferase: FX982_00374.
2. L-Citrulline + L-Aspartate => N-(L-Arginino)succinate. ATP + L-Citrulline + L-Aspartate <=> AMP + Diphosphate + N-(L-Arginino)succinate (R01954, EC 6.3.4.5). Catalysed by argininosuccinate synthase: FX982_00365.
3. N-(L-Arginino)succinate => L-Arginine + Fumarate. N-(L-Arginino)succinate <=> Fumarate + L-Arginine (R01086, EC 4.3.2.1). Catalysed by argininosuccinate lyase: FX982_01662, FX982_02333, FX982_02443.

## Cysteine biosynthesis, serine => cysteine (module M00021, complete in this genome)
1. L-Serine => O-Acetyl-L-serine. L-Serine + Acetyl-CoA <=> O-Acetyl-L-serine + CoA (R00586, EC 2.3.1.30). Catalysed by serine O-acetyltransferase: FX982_01327, FX982_02448.
2. O-Acetyl-L-serine + Hydrogen sulfide => L-Cysteine. O-Acetyl-L-serine + Hydrogen sulfide <=> L-Cysteine + Acetate (R00897, EC 2.5.1.47). Catalysed by cysteine synthase: FX982_02689.

## Methionine biosynthesis, aspartate => homoserine => methionine (module M00017, partly present)
1. L-Aspartate => 4-Phospho-L-aspartate. Reaction R00480 (FX982_02807), as in step 1 of module M00016.
2. 4-Phospho-L-aspartate => L-Aspartate 4-semialdehyde. Reaction R02291 (FX982_03464), as in step 2 of module M00016.
3. L-Aspartate 4-semialdehyde => L-Homoserine. Reaction R01773 (FX982_02499), as in step 3 of module M00018. Alternatively: Reaction R01775 (FX982_02499), as in step 3 of module M00018.
4. L-Homoserine => O-Succinyl-L-homoserine. Succinyl-CoA + L-Homoserine <=> CoA + O-Succinyl-L-homoserine (R01777, EC 2.3.1.46). Catalysed by homoserine O-acetyltransferase/O-succinyltransferase: FX982_01274.
5. O-Succinyl-L-homoserine => L-Cystathionine. Reaction R03260. No gene is listed for this step.
6. From the product of step 3: L-Homoserine => O-Phospho-L-homoserine. Reaction R01771 (FX982_01434), as in step 4 of module M00018.
7. O-Phospho-L-homoserine => L-Cystathionine. Reaction R13363. No gene is listed for this step.
8. L-Cystathionine => L-Homocysteine. L-Cystathionine + H2O <=> L-Homocysteine + Ammonia + Pyruvate (R01286, EC 4.4.1.13). Catalysed by cysteine-S-conjugate beta-lyase: FX982_03115; cysteine-S-conjugate beta-lyase: FX982_04019.
9. L-Homocysteine => L-Methionine. 5-Methyltetrahydrofolate + L-Homocysteine <=> Tetrahydrofolate + L-Methionine (R00946, EC 2.1.1.13). Catalysed by 5-methyltetrahydrofolate--homocysteine methyltransferase: FX982_04336. Alternatively: 5-Methyltetrahydropteroyltri-L-glutamate + L-Homocysteine <=> Tetrahydropteroyltri-L-glutamate + L-Methionine (R04405, EC 2.1.1.14). Catalysed by 5-methyltetrahydropteroyltriglutamate--homocysteine methyltransferase: FX982_00393.

## Tyrosine biosynthesis, chorismate => HPP => tyrosine (module M00025, partly present)
1. Chorismate => Prephenate. Reaction R01715 (FX982_01318, FX982_00140), as in step 1 of module M00024.
2. Prephenate => 3-(4-Hydroxyphenyl)pyruvate. Prephenate + NAD+ <=> 3-(4-Hydroxyphenyl)pyruvate + CO2 + NADH + H+ (R01728, EC 1.3.1.12). Catalysed by cyclohexadieny/prephenate dehydrogenase / 3-phosphoshikimate 1-carboxyvinyltransferase: FX982_00138.
3. 3-(4-Hydroxyphenyl)pyruvate => L-Tyrosine. L-Tyrosine + 2-Oxoglutarate <=> 3-(4-Hydroxyphenyl)pyruvate + L-Glutamate (R00734, EC 2.6.1.1, 2.6.1.57, 2.6.1.9). Catalysed by aspartate aminotransferase: FX982_03110; aspartate aminotransferase: FX982_02783; histidinol-phosphate aminotransferase: FX982_00139, FX982_00605; aromatic-amino-acid transaminase: FX982_03449.

## Isoleucine biosynthesis, pyruvate => 2-oxobutanoate (module M00535, partly present)
1. Pyruvate => (R)-2-Methylmalate. Reaction R07399. No gene is listed for this step.
2. (R)-2-Methylmalate => 2-Methylmaleate. (R)-2-Methylmalate <=> 2-Methylmaleate + H2O (R03896, EC 4.2.1.35). Catalysed by 3-isopropylmalate/(R)-2-methylmalate dehydratase large subunit: FX982_03461; 3-isopropylmalate/(R)-2-methylmalate dehydratase small subunit: FX982_03462.
3. 2-Methylmaleate => D-erythro-3-Methylmalate. 2-Methylmaleate + H2O <=> D-erythro-3-Methylmalate (R03898, EC 4.2.1.35). Catalysed by 3-isopropylmalate/(R)-2-methylmalate dehydratase large subunit: FX982_03461; 3-isopropylmalate/(R)-2-methylmalate dehydratase small subunit: FX982_03462.
4. D-erythro-3-Methylmalate => 2-Oxobutanoate. 2-Oxobutanoate + CO2 + NADH + H+ <=> D-erythro-3-Methylmalate + NAD+ (R00994, EC 1.1.1.85). Catalysed by 3-isopropylmalate dehydrogenase: FX982_03463.

## Further reactions
- N-Acetyl-L-citrulline => L-Citrulline. N-Acetyl-L-citrulline + H2O <=> Acetate + L-Citrulline (R09107, EC 3.5.1.16). Catalysed by acetylornithine deacetylase: FX982_01721, FX982_03661, FX982_04865.
- L-Threonine => 2-Oxobutanoate. L-Threonine <=> 2-Oxobutanoate + Ammonia (R00996, EC 4.3.1.19). Catalysed by threonine dehydratase: FX982_01834, FX982_03925, FX982_04906.
- L-Methionine => S-Adenosyl-L-methionine. Orthophosphate + Diphosphate + S-Adenosyl-L-methionine <=> ATP + L-Methionine + H2O (R00177, EC 2.5.1.6). Catalysed by S-adenosylmethionine synthetase: FX982_01213.
- D-Fructose 1,6-bisphosphate <=> D-Glyceraldehyde 3-phosphate. D-Fructose 1,6-bisphosphate <=> Glycerone phosphate + D-Glyceraldehyde 3-phosphate (R01068, EC 4.1.2.13). Catalysed by fructose-bisphosphate aldolase, class II: FX982_01206.
- L-Arogenate => L-Phenylalanine. L-Arogenate <=> L-Phenylalanine + H2O + CO2 (R00691, EC 4.2.1.51, 4.2.1.91). Catalysed by cyclohexadienyl dehydratase: FX982_02428; chorismate mutase / prephenate dehydratase: FX982_00140.
- D-Ribose 5-phosphate => 5-Phospho-alpha-D-ribose 1-diphosphate. ATP + D-Ribose 5-phosphate <=> AMP + 5-Phospho-alpha-D-ribose 1-diphosphate (R01049, EC 2.7.6.1). Catalysed by ribose-phosphate pyrophosphokinase: FX982_00799.
- L-Aspartate 4-semialdehyde => L-2,4-Diaminobutanoate. L-Glutamate + L-Aspartate 4-semialdehyde <=> 2-Oxoglutarate + L-2,4-Diaminobutanoate (R06977, EC 2.6.1.76). Catalysed by diaminobutyrate-2-oxoglutarate transaminase: FX982_04455.
- Pyruvate => Oxaloacetate. ATP + Pyruvate + HCO3- <=> ADP + Orthophosphate + Oxaloacetate (R00344, EC 6.4.1.1). Catalysed by pyruvate carboxylase subunit A: FX982_01559; pyruvate carboxylase subunit B: FX982_01560.
- 3-Methyl-2-oxobutanoic acid => alpha-Isopropylmalate. alpha-Isopropylmalate + CoA <=> Acetyl-CoA + 3-Methyl-2-oxobutanoic acid + H2O (R01213, EC 2.3.3.13). Catalysed by 2-isopropylmalate synthase: FX982_02470.
- alpha-Isopropylmalate => (2R,3S)-3-Isopropylmalate. (2R,3S)-3-Isopropylmalate <=> alpha-Isopropylmalate (R10170, EC 4.2.1.33). Catalysed by 3-isopropylmalate/(R)-2-methylmalate dehydratase large subunit: FX982_03461; 3-isopropylmalate/(R)-2-methylmalate dehydratase small subunit: FX982_03462.
- (2R,3S)-3-Isopropylmalate => 4-Methyl-2-oxopentanoate. (2R,3S)-3-Isopropylmalate + NAD+ <=> 4-Methyl-2-oxopentanoate + CO2 + NADH + H+ (R10052, EC 1.1.1.85). Catalysed by 3-isopropylmalate dehydrogenase: FX982_03463.
- L-Aspartate <=> Oxaloacetate. L-Aspartate + 2-Oxoglutarate <=> Oxaloacetate + L-Glutamate (R00355, EC 2.6.1.1). Catalysed by aspartate aminotransferase: FX982_03110; aspartate aminotransferase: FX982_02783.
- L-Aspartate => L-Asparagine. ATP + L-Aspartate + L-Glutamine + H2O <=> AMP + Diphosphate + L-Asparagine + L-Glutamate (R00578, EC 6.3.5.4). Catalysed by asparagine synthase (glutamine-hydrolysing): FX982_02749.
- L-Glutamate => L-Glutamine. ATP + L-Glutamate + Ammonia <=> ADP + Orthophosphate + L-Glutamine (R00253, EC 6.3.1.2). Catalysed by glutamine synthetase: FX982_01317, FX982_01814, FX982_01816, FX982_04843.
- L-Glutamine => L-Glutamate. 2 L-Glutamate + NADP+ <=> L-Glutamine + 2-Oxoglutarate + NADPH + H+ (R00114, EC 1.4.1.13). Catalysed by glutamate synthase (NADPH) large chain: FX982_01901; glutamate synthase (NADPH) small chain: FX982_01902.
- L-Threonine <=> Glycine. L-Threonine <=> Glycine + Acetaldehyde (R00751, EC 4.1.2.48). Catalysed by threonine aldolase: FX982_01184, FX982_02805.
- Glycine <=> L-Serine. 5,10-Methylenetetrahydrofolate + Glycine + H2O <=> Tetrahydrofolate + L-Serine (R00945, EC 2.1.2.1). Catalysed by glycine hydroxymethyltransferase: FX982_00257, FX982_01179, FX982_02299.
- L-Serine => Pyruvate. L-Serine <=> Pyruvate + Ammonia (R00220, EC 4.3.1.17, 4.3.1.19). Catalysed by L-serine dehydratase: FX982_00653, FX982_01958; threonine dehydratase: FX982_01834, FX982_03925, FX982_04906.
- 2-Oxoglutarate <=> L-Glutamate. L-Alanine + 2-Oxoglutarate <=> Pyruvate + L-Glutamate (R00258, EC 2.6.1.2). Catalysed by alanine-synthesizing transaminase: FX982_00074.
- (S)-1-Pyrroline-5-carboxylate => L-Proline. L-Proline + NAD+ <=> (S)-1-Pyrroline-5-carboxylate + NADH + H+ (R01248, EC 1.5.1.2). Catalysed by pyrroline-5-carboxylate reductase: FX982_01271.
- O-Phospho-L-serine => L-Cysteine. O-Phospho-L-serine + Hydrogen sulfide <=> L-Cysteine + Orthophosphate (R07274, EC 2.5.1.47). Catalysed by cysteine synthase: FX982_02689.
- L-Phenylalanine => L-Tyrosine. Tetrahydrobiopterin + L-Phenylalanine + Oxygen <=> Dihydrobiopterin + L-Tyrosine + H2O (R01795, EC 1.14.16.1). Catalysed by phenylalanine-4-hydroxylase: FX982_02785.
- L-Histidinol => L-Histidine. L-Histidinol + 2 NAD+ + H2O <=> L-Histidine + 2 NADH + 2 H+ (R01158, EC 1.1.1.23). Catalysed by histidinol dehydrogenase: FX982_00606.
- L-Leucine <=> 4-Methyl-2-oxopentanoate. L-Leucine + 2-Oxoglutarate <=> 4-Methyl-2-oxopentanoate + L-Glutamate (R01090, EC 2.6.1.42). Catalysed by branched-chain amino acid aminotransferase: FX982_04258.

## Modules complete in this genome
- Valine/isoleucine biosynthesis, pyruvate => valine / 2-oxobutanoate => isoleucine (M00019)
- Serine biosynthesis, glycerate-3P => serine (M00020)
- Cysteine biosynthesis, serine => cysteine (M00021)
- Shikimate pathway, phosphoenolpyruvate + erythrose-4P => chorismate (M00022)
- Tryptophan biosynthesis, chorismate => tryptophan (M00023)
- Phenylalanine biosynthesis, chorismate => phenylpyruvate => phenylalanine (M00024)
- Histidine biosynthesis, PRPP => histidine (M00026)
- Ornithine biosynthesis, glutamate => ornithine (M00028)
- Tyrosine biosynthesis, chorismate => arogenate => tyrosine (M00040)
- Citrate cycle, first carbon oxidation, oxaloacetate => 2-oxoglutarate (M00010)
- Glycolysis, core module involving three-carbon compounds (M00002)
- PRPP biosynthesis, ribose-5P => PRPP (M00005)
- Pentose phosphate pathway, non-oxidative phase, fructose-6P => ribose-5P (M00007)
- Proline biosynthesis, glutamate => proline (M00015)
- Lysine biosynthesis, succinyl-DAP pathway, aspartate => lysine (M00016)
- Threonine biosynthesis, aspartate => homoserine => threonine (M00018)
- Isoleucine biosynthesis, threonine => 2-oxobutanoate => isoleucine (M00570)
- Leucine biosynthesis, 2-oxoisovalerate => 2-oxoisocaproate (M00432)
- Arginine biosynthesis, ornithine => arginine (M00844)
